One subsystem of 1262833.0 (lanl/friendlyNets), a genome-scale metabolic model of Clostridium sp. CAG:710: 10 reactions.
The model file names no subsystems; reactions are grouped by the subsystem or pathway that their identifiers have in BiGG, VMH, KEGG or MetaCyc, so a group may be only a fragment of its pathway.

1. chorismate pyruvate-lyase (4-hydroxybenzoate-forming), EC 4.1.3.40
   Chorismate => 4-Hydroxybenzoate + Pyruvate  (cytosol)

2. all-trans-octaprenyl-diphosphate:4-hydroxybenzoate 3-octaprenyltransferase, EC 2.5.1.-, 2.5.1.39
   4-Hydroxybenzoate + Farnesylfarnesylgeraniol => 3-Octaprenyl-4-hydroxybenzoate + PPi + H+  (cytosol)

3. Chorismate hydroxymutase, EC 5.4.4.2, 5.4.99.6
   Chorismate => Isochorismate  (cytosol)

4. 2-succinyl-5-enolpyruvyl-6-hydroxy-3-cyclohexene-1-carboxylate synthase, EC 2.2.1.9
   Isochorismate + 2-Oxoglutarate + H+ => CO2 + 2-Succinyl-5-enolpyruvyl-6-hydroxy-3-cyclohexene-1-carboxylate  (cytosol)

5. 2-succinyl-6-hydroxy-2,4-cyclohexadiene-1-carboxylate synthase, EC 4.2.99.20
   2-Succinyl-5-enolpyruvyl-6-hydroxy-3-cyclohexene-1-carboxylate => SHCHC + Pyruvate  (cytosol)

6. (1R,6R)-6-hydroxy-2-succinylcyclohexa-2,4-diene-1-carboxylate hydrolyase (2-succinylbenzoate-forming), EC 4.2.1.113
   SHCHC => H2O + Succinylbenzoate  (cytosol)

7. O-Succinylbenzoate:CoA ligase (AMP-forming), EC 6.2.1.26
   Succinylbenzoate + ATP + CoA => PPi + AMP + H+ + Succinylbenzoyl-CoA  (cytosol)

8. rxn03396, EC 1.14.13.-
   2-Octaprenyl-6-methoxyphenol + NADPH + O2 => H2O + NADP + H+ + 2-Octaprenyl-6-methoxy-1,4-benzoquinone  (cytosol)

9. rxn03397_c0, EC 2.1.1.201
   2-Octaprenyl-6-methoxy-1,4-benzoquinone + S-Adenosyl-L-methionine => 2-Octaprenyl-3-methyl-6-methoxy-1,4-benzoquinone + S-Adenosyl-homocysteine + H+  (cytosol)

10. 2-Octaprenyl-3-methyl-6-methoxy-1,4-benzoquinone ,NADPH2:oxygen oxidoreductase, EC 1.14.13.-
   NADPH + O2 + H+ + 2-Octaprenyl-3-methyl-6-methoxy-1,4-benzoquinone => 2-Octaprenyl-3-methyl-5-hydroxy-6-methoxy-1,4-benzoquinone + H2O + NADP  (cytosol)

Subsystem: Ubiquinone and other terpenoid-quinone biosynthesis